One subsystem of AGORA2 Bacillus cereus ATCC 10987, a genome-scale metabolic model of Bacillus cereus ATCC 10987, version 2.01: 16 reactions and 25 genes.

1. 4-amino-5-hydroxymethyl-2-methylpyrimidine synthetase
   5-amino-1-(5-phospho-D-ribosyl)imidazole + Water => 4-Amino-5-hydroxymethyl-2-methylpyrimidine + glycolaldehyde + 0.5 O2 + hydrogenphosphate  (cytosol)
   Genes: BCE_RS25625

2. hydroxymethylpyrimidine kinase (ATP), EC 2.7.1.49
   4-Amino-5-hydroxymethyl-2-methylpyrimidine + ATP => 4-Amino-2-methyl-5-phosphomethylpyrimidine + ADP + proton  (cytosol)
   Genes: BCE_RS04295

3. phosphomethylpyrimidine kinase, EC 2.7.4.7
   4-Amino-2-methyl-5-phosphomethylpyrimidine + ATP => 2-Methyl-4-amino-5-hydroxymethylpyrimidine diphosphate + ADP  (cytosol)
   Genes: 222523.6.767_18.peg

4. thiamine-phosphate diphosphorylase, EC 2.5.1.3
   2-Methyl-4-amino-5-hydroxymethylpyrimidine diphosphate + 4-Methyl-5-(2-phosphoethyl)-thiazole + proton => Diphosphate + Thiamin monophosphate  (cytosol)
   Genes: BCE_RS02595

5. thiamine-phosphate kinase, EC 2.7.4.16
   ATP + Thiamin monophosphate => ADP + Thiamine diphosphate  (cytosol)

6. Thiamine-phosphate diphosphorylase
   2-Methyl-4-amino-5-hydroxymethylpyrimidine diphosphate + 4-Methyl-5-[2-(phosphonooxy)ethyl]-1,3-thiazole-2-carboxylate + 2 proton <=> Carbon dioxide + Diphosphate + Thiamin monophosphate  (cytosol)
   Genes: 222523.6.460_5.peg

7. 4-amino-2-methyl-5-phosphomethylpyrimidine synthetase
   5-amino-1-(5-phospho-D-ribosyl)imidazole + Water + Nicotinamide adenine dinucleotide => 4-Amino-2-methyl-5-phosphomethylpyrimidine + 2 Formate + 3 proton + Nicotinamide adenine dinucleotide - reduced  (cytosol)

8. 4-amino-2-methyl-5-phosphomethylpyrimidine synthetase
   5-amino-1-(5-phospho-D-ribosyl)imidazole + S-Adenosyl-L-methionine => 4-Amino-2-methyl-5-phosphomethylpyrimidine + carbon monoxide + 5-Deoxyadenosine + Formate + 2 proton + L-methionine  (cytosol)
   Genes: 222523.6.5116_16.peg

9. Glycine oxidase, EC 1.4.3.19
   Glycine + O2 => Hydrogen peroxide + Iminoglycine  (cytosol)
   Genes: 222523.6.763.peg

10. Thiazole synthase
   1-deoxy-D-xylulose 5-phosphate + Iminoglycine + Thiocarboxy-[ThiS protein] <=> 2-[(2R,5Z)-2-Carboxy-4-methylthiazol-5(2H)-ylidene]ethyl phosphate + 2 Water + proton + [ThiS protein]  (cytosol)
   Genes: 222523.6.765.peg

11. Glycine oxidase, EC 1.4.3.19, 1.4.3.3
   Glycine + Water + O2 => glyoxylate + Hydrogen peroxide + Ammonium  (cytosol)
   Genes: BCE_RS04275 or WP_000335168.1

12. tRNA uracil 4-sulfurtransferase
   Adenylyl-[ThiS protein] + S-sulfanylcysteine-[IscS protein] + Nicotinamide adenine dinucleotide phosphate - reduced <=> AMP + HS-[IscS protein] + Nicotinamide adenine dinucleotide phosphate + Thiocarboxy-[ThiS protein]  (cytosol)
   Genes: 222523.6.4584_21.peg

13. thiazole phosphate synthesis
   ATP + L-cysteine + 1-deoxy-D-xylulose 5-phosphate + L-tyrosine => 4-Hydroxy-benzyl alcohol + 4-Methyl-5-(2-phosphoethyl)-thiazole + L-alanine + AMP + Carbon dioxide + Water + proton + Diphosphate  (cytosol)
   Genes: BCE_RS04290 and BCE_RS04285 and unknown gene and (BCE_RS21460 or WP_000973743.1 or WP_001020761.1 or BCE_RS21635 or WP_000439905.1) and unknown gene and BCE_RS04280

14. Thiamin Pyrophosphokinase (Ec 2.7.6.2)
   ATP + Thiamin => AMP + proton + Thiamine diphosphate  (cytosol)
   Genes: BCE_RS18670

15. thiaminase, EC 3.5.99.2
   Water + Thiamin => 4-Amino-5-hydroxymethyl-2-methylpyrimidine + 4-Methyl-5-(2-hydroxyethyl)-thiazole + proton  (cytosol)
   Genes: BCE_RS12775 or (WP_001024206.1 or BCE_RS19730)

16. hydroxyethylthiazole kinase, EC 2.7.1.50
   4-Methyl-5-(2-hydroxyethyl)-thiazole + ATP => 4-Methyl-5-(2-phosphoethyl)-thiazole + ADP + proton  (cytosol)
   Genes: BCE_RS02590 or WP_001056112.1

Genes: BCE_RS25625, 222523.6.5116_16.peg, 222523.6.765.peg, 222523.6.763.peg, BCE_RS04275, WP_000335168.1, BCE_RS02590, WP_001056112.1, BCE_RS04295, 222523.6.767_18.peg, 222523.6.4584_21.peg, BCE_RS04290, BCE_RS04285, BCE_RS21460, WP_000973743.1, WP_001020761.1, BCE_RS21635, WP_000439905.1, BCE_RS04280, BCE_RS18670, BCE_RS12775, WP_001024206.1, BCE_RS19730, BCE_RS02595, 222523.6.460_5.peg

Subsystem: Thiamine metabolism